One subsystem of GCF_001718855.1 (allons42/eBiota), a genome-scale metabolic model of an organism or community that the file does not name: 49 reactions and 71 genes.
The model file names no subsystems; reactions are grouped by the subsystem or pathway that their identifiers have in BiGG, VMH, KEGG or MetaCyc, so a group may be only a fragment of its pathway.

1. ATP synthase (four protons for one ATP) (periplasm), EC 3.6.3.14
   ADP [cytosol] + Phosphate [cytosol] + 4 H+ [periplasm] → ATP [cytosol] + 3 H+ [cytosol] + H2O [cytosol]
   Genes: (WP_010093096.1 and WP_010093097.1 and WP_042586702.1 and WP_042586705.1 and WP_059530792.1) or (WP_010093096.1 and WP_010093097.1 and WP_010093101.1 and WP_042586702.1 and WP_042586705.1 and WP_059530792.1) or (WP_004195828.1 and WP_010093096.1 and WP_010093097.1 and WP_010093099.1 and WP_010093101.1 and WP_042586702.1 and WP_059530792.1)

2. Cytochrome c oxidase, synechocystis (2 protons)
   4 H+ [cytosol] + 0.5 O2 [periplasm] + 2 Ferrocytochrome c6 [periplasm] → 2 H+ [periplasm] + H2O [periplasm] + 2 Ferricytochrome c6 [periplasm]
   Genes: WP_059483840.1 and WP_060226846.1

3. Cytochrome oxidase bd (ubiquinol-8: 2 protons)
   2 H+ [cytosol] + 0.5 O2 [cytosol] + Ubiquinol-8 [cytosol] → H2O [cytosol] + Ubiquinone-8 [cytosol] + 2 H+ [extracellular space]
   Genes: WP_069270553.1 or (WP_042586359.1 and WP_069270553.1)

4. Cytochrome oxidase bd (ubiquinol-8: 2 protons) (periplasm)
   2 H+ [cytosol] + 0.5 O2 [cytosol] + Ubiquinol-8 [cytosol] → H2O [cytosol] + Ubiquinone-8 [cytosol] + 2 H+ [periplasm]
   Genes: WP_069270553.1 or (WP_042586359.1 and WP_069270553.1) or (WP_059823590.1 and WP_060153210.1)

5. Cytochrome oxidase bo3 (ubiquinol-8: 2.5 protons)
   2.5 H+ [cytosol] + 0.5 O2 [cytosol] + Ubiquinol-8 [cytosol] → H2O [cytosol] + Ubiquinone-8 [cytosol] + 2.5 H+ [extracellular space]
   Genes: WP_042586271.1 and WP_059739648.1 and WP_059957550.1 and WP_069270531.1

6. Cytochrome oxidase bo3 (ubiquinol-8: 4 protons) (periplasm)
   4 H+ [cytosol] + 0.5 O2 [cytosol] + Ubiquinol-8 [cytosol] → H2O [cytosol] + Ubiquinone-8 [cytosol] + 4 H+ [periplasm]
   Genes: WP_059749988.1 or (WP_059624416.1 and WP_059739648.1 and WP_059957550.1) or (WP_059739648.1 and WP_059749988.1 and WP_059957550.1) or (WP_059739648.1 and WP_059957550.1 and WP_069270531.1) or (WP_042586271.1 and WP_059739648.1 and WP_059957550.1 and WP_069270531.1) or (WP_059739648.1 and WP_059749988.1 and WP_059957550.1 and WP_069270531.1)

7. Formate dehydrogenase (quinone-8: 2 protons), EC 1.2.2.1
   Formate [cytosol] + 3 H+ [cytosol] + Ubiquinone-8 [cytosol] → CO2 [cytosol] + Ubiquinol-8 [cytosol] + 2 H+ [extracellular space]
   Genes: WP_045564662.1 and WP_155123198.1

8. Formate dehydrogenase (quinone-8) (periplasm)
   2 H+ [cytosol] + Ubiquinone-8 [cytosol] + Formate [periplasm] → Ubiquinol-8 [cytosol] + CO2 [periplasm] + H+ [periplasm]
   Genes: WP_045564662.1 or WP_155123198.1 or (WP_045564662.1 and WP_155123198.1)

9. Formate dehydrogenase (quinone-8) (periplasm), EC 1.2.2.1
   2 H+ [cytosol] + Ubiquinone-8 [cytosol] + Formate [periplasm] → CO2 [cytosol] + Ubiquinol-8 [cytosol] + H+ [periplasm]
   Genes: WP_045564662.1 or (WP_045564662.1 and WP_155123198.1)

10. Glycerol-3-phosphate dehydrogenase (ubiquinone-8)
   Glycerol 3-phosphate + Ubiquinone-8 → Dihydroxyacetone phosphate + Ubiquinol-8  (cytosol)
   Genes: WP_059654765.1 or WP_059955789.1

11. Hydrogenase (ubiquinone-8: 2 protons)
   2 H+ [cytosol] + H2 [cytosol] + Ubiquinone-8 [cytosol] → Ubiquinol-8 [cytosol] + 2 H+ [extracellular space]
   Genes: WP_042585508.1

12. Hydrogenase (ubiquinone-8: 2 protons) (periplasm)
   2 H+ [cytosol] + H2 [cytosol] + Ubiquinone-8 [cytosol] → Ubiquinol-8 [cytosol] + 2 H+ [periplasm]
   Genes: WP_042585508.1

13. L-Lactate dehydrogenase (ubiquinone), EC 1.1.2.3
   L-Lactate + Ubiquinone-8 → Pyruvate + Ubiquinol-8  (cytosol)
   Genes: WP_069270785.1 or (WP_042583456.1 and WP_059894140.1 and WP_069270378.1)

14. NADH2r
   H+ + Nicotinamide adenine dinucleotide - reduced + Ubiquinone → Nicotinamide adenine dinucleotide + Ubiquinol  (cytosol)
   Genes: WP_010091195.1 and WP_010091204.1 and WP_042585508.1

15. NADH dehydrogenase (ubiquinone-8 )
   H+ + Nicotinamide adenine dinucleotide - reduced + Ubiquinone-8 → Nicotinamide adenine dinucleotide + Ubiquinol-8  (cytosol)
   Genes: WP_059955848.1 or WP_069271492.1 or (WP_010091195.1 and WP_010091204.1 and WP_042585508.1)

16. NADPH Quinone Reductase (Ubiquinone-8)
   H+ + Nicotinamide adenine dinucleotide phosphate - reduced + Ubiquinone-8 → Nicotinamide adenine dinucleotide phosphate + Ubiquinol-8  (cytosol)
   Genes: WP_059956540.1 or WP_069271321.1

17. NAD transhydrogenase, EC 1.6.1.3
   Nicotinamide adenine dinucleotide + Nicotinamide adenine dinucleotide phosphate - reduced → Nicotinamide adenine dinucleotide - reduced + Nicotinamide adenine dinucleotide phosphate  (cytosol)
   Genes: WP_059716783.1 or (WP_059716783.1 and WP_069269624.1) or (WP_069269624.1 and WP_069269625.1)

18. Nitrate reductase (Ubiquinol-8)
   2 H+ [cytosol] + Nitrate [cytosol] + Ubiquinol-8 [cytosol] → H2O [cytosol] + Nitrite [cytosol] + Ubiquinone-8 [cytosol] + 2 H+ [extracellular space]
   Genes: WP_060114507.1

19. Nitrite Reductase (NADH), EC 1.7.1.4
   5 H+ + 3 Nicotinamide adenine dinucleotide - reduced + Nitrite → 2 H2O + 3 Nicotinamide adenine dinucleotide + Ammonium  (cytosol)
   Genes: WP_029226151.1 or WP_069271214.1 or (WP_029226151.1 and WP_069271214.1)

20. Nitrate reductase (Ubiquinol-8) (periplasm)
   2 H+ [cytosol] + Nitrate [cytosol] + Ubiquinol-8 [cytosol] → H2O [cytosol] + Nitrite [cytosol] + Ubiquinone-8 [cytosol] + 2 H+ [periplasm]
   Genes: WP_060114507.1

21. QRr
   H+ + Nicotinamide adenine dinucleotide phosphate - reduced + Ubiquinone → Nicotinamide adenine dinucleotide phosphate + Ubiquinol  (cytosol)
   Genes: WP_010091188.1

22. Succinate dehyrdogenase
   Flavin adenine dinucleotide reduced + Ubiquinone-8 → Flavin adenine dinucleotide oxidized + Ubiquinol-8  (cytosol)
   Genes: WP_059656940.1 and WP_059656942.1

23. Succinate dehydrogenase (irreversible)
   Ubiquinone-8 + Succinate → Fumarate + Ubiquinol-8  (cytosol)
   Genes: (WP_059656940.1 and WP_059656942.1) or (WP_042587413.1 and WP_059656940.1 and WP_059656942.1) or (WP_059528153.1 and WP_059656940.1 and WP_059656942.1)

24. NAD(P) transhydrogenase, EC 1.6.1.1
   Nicotinamide adenine dinucleotide - reduced [cytosol] + Nicotinamide adenine dinucleotide phosphate [cytosol] + 2 H+ [extracellular space] → 2 H+ [cytosol] + Nicotinamide adenine dinucleotide [cytosol] + Nicotinamide adenine dinucleotide phosphate - reduced [cytosol]
   Genes: WP_069269624.1 and WP_069269625.1

25. NAD(P) transhydrogenase (periplasm), EC 1.6.1.1
   Nicotinamide adenine dinucleotide - reduced [cytosol] + Nicotinamide adenine dinucleotide phosphate [cytosol] + 2 H+ [periplasm] → 2 H+ [cytosol] + Nicotinamide adenine dinucleotide [cytosol] + Nicotinamide adenine dinucleotide phosphate - reduced [cytosol]
   Genes: WP_069269624.1 and WP_069269625.1

26. Thioredoxin reductase (NADPH), EC 1.8.1.9
   H+ + Nicotinamide adenine dinucleotide phosphate - reduced + Oxidized thioredoxin → Nicotinamide adenine dinucleotide phosphate + Reduced thioredoxin  (cytosol)
   Genes: WP_060166992.1 or WP_069271388.1 or (WP_006402348.1 and WP_060166992.1) or (WP_059482153.1 and WP_060172242.1)

27. Crotonobetainyl-CoA: carnitine CoA transferase, EC 2.8.3.21
   L-Carnitine + Crotonobetainyl-CoA ⇌ L-Carnitinyl-CoA + Crotonobetaine  (cytosol)
   Genes: WP_069270232.1

28. Carnityl-CoA dehydratse, EC 4.2.1.149
   L-Carnitinyl-CoA ⇌ Crotonobetainyl-CoA + H2O  (cytosol)
   Genes: WP_060115535.1

29. CYO1b
   0.5 O2 + 2 Ferrocytochrome c C42H53FeN8O6S2 → H2O + 2 Ferricytochrome c  (cytosol)
   Genes: (WP_060119605.1 and WP_060226846.1) or (WP_010090606.1 and WP_042586384.1 and WP_059536431.1 and WP_059726984.1)

30. CYO1 KT
   2 H+ [cytosol] + Ubiquinol-8 [cytosol] + 2 Ferricytochrome c [cytosol] → Ubiquinone-8 [cytosol] + 2 H+ [periplasm] + 2 Ferrocytochrome c C42H53FeN8O6S2 [cytosol]
   Genes: WP_042582959.1 and WP_059626733.1 and WP_059626734.1

31. Cytochrome oxidase bd (menaquinol-8: 2 protons) (periplasm)
   2 H+ [cytosol] + Menaquinol 8 [cytosol] + 0.5 O2 [cytosol] → H2O [cytosol] + Menaquinone 8 [cytosol] + 2 H+ [periplasm]
   Genes: WP_069269486.1 or WP_069270553.1 or (WP_042586359.1 and WP_069270553.1)

32. Formate Dehydrogenase (menaquinone-8: 2 protons), EC 1.2.2.1
   Formate [cytosol] + 3 H+ [cytosol] + Menaquinone 8 [cytosol] → CO2 [cytosol] + Menaquinol 8 [cytosol] + 2 H+ [extracellular space]
   Genes: WP_045564662.1 and WP_155123198.1

33. Nitrate reductase (Menaquinol-8)
   2 H+ [cytosol] + Menaquinol 8 [cytosol] + Nitrate [cytosol] → H2O [cytosol] + Menaquinone 8 [cytosol] + Nitrite [cytosol] + 2 H+ [extracellular space]
   Genes: WP_060114507.1

34. Formate Dehydrogenase (menaquinone-8) (periplasm)
   2 H+ [cytosol] + Menaquinone 8 [cytosol] + Formate [periplasm] → Menaquinol 8 [cytosol] + CO2 [periplasm] + H+ [periplasm]
   Genes: WP_045564662.1 or WP_155123198.1 or (WP_045564662.1 and WP_155123198.1)

35. Nitrate reductase (Menaquinol-8) (periplasm)
   2 H+ [cytosol] + Menaquinol 8 [cytosol] + Nitrate [cytosol] → H2O [cytosol] + Menaquinone 8 [cytosol] + Nitrite [cytosol] + 2 H+ [periplasm]
   Genes: WP_060114507.1

36. Formate Dehydrogenase (menaquinone-8) (periplasm), EC 1.2.2.1
   2 H+ [cytosol] + Menaquinone 8 [cytosol] + Formate [periplasm] → CO2 [cytosol] + Menaquinol 8 [cytosol] + H+ [periplasm]
   Genes: WP_045564662.1 or (WP_045564662.1 and WP_155123198.1)

37. Trimethylamine N-oxide reductase (menaquinol 8)
   Menaquinol 8 [cytosol] + H+ [extracellular space] + Trimethylamine N-oxide [extracellular space] → Menaquinone 8 [cytosol] + H2O [extracellular space] + Trimethylamine [extracellular space]
   Genes: WP_069269510.1

38. Glycerol-3-phosphate dehydrogenase (menaquinone-8)
   Glycerol 3-phosphate + Menaquinone 8 → Dihydroxyacetone phosphate + Menaquinol 8  (cytosol)
   Genes: WP_059955789.1

39. Trimethylamine N-oxide reductase (menaquinol 8) (periplasm)
   Menaquinol 8 [cytosol] + H+ [periplasm] + Trimethylamine N-oxide [periplasm] → Menaquinone 8 [cytosol] + H2O [periplasm] + Trimethylamine [periplasm]
   Genes: WP_069269510.1

40. L-Lactate dehydrogenase (menaquinone), EC 1.1.2.3
   L-Lactate + Menaquinone 8 → Menaquinol 8 + Pyruvate  (cytosol)
   Genes: WP_069270785.1 or (WP_042583456.1 and WP_059894140.1 and WP_069270378.1)

41. NADH dehydrogenase (menaquinone-8 & 0 protons)
   H+ + Menaquinone 8 + Nicotinamide adenine dinucleotide - reduced → Menaquinol 8 + Nicotinamide adenine dinucleotide  (cytosol)
   Genes: WP_059483602.1 or WP_069271492.1 or (WP_010091195.1 and WP_010091204.1 and WP_042585508.1)

42. NADH dehydrogenase (menaquinone-8 & 3 protons) (periplasm), EC 1.6.5.3
   4 H+ [cytosol] + Menaquinone 8 [cytosol] + Nicotinamide adenine dinucleotide - reduced [cytosol] → Menaquinol 8 [cytosol] + Nicotinamide adenine dinucleotide [cytosol] + 3 H+ [periplasm]
   Genes: WP_042585914.1 or (WP_004185739.1 and WP_010091191.1 and WP_010091193.1 and WP_010091204.1 and WP_042585914.1 and WP_059800595.1 and WP_059866881.1 and WP_059895055.1)

43. NADPH Quinone Reductase (Menaquinone-8)
   H+ + Menaquinone 8 + Nicotinamide adenine dinucleotide phosphate - reduced → Menaquinol 8 + Nicotinamide adenine dinucleotide phosphate  (cytosol)
   Genes: WP_059483602.1

44. Dimethyl sulfoxide reductase (Demethylmenaquinol 8) (periplasm)
   2-Demethylmenaquinol 8 [cytosol] + Dimethyl sulfoxide [periplasm] → 2-Demethylmenaquinone 8 [cytosol] + Dimethyl sulfide [periplasm] + H2O [periplasm]

45. Glycerol-3-phosphate dehydrogenase (demethylmenaquinone-8), EC 1.1.99.5
   2-Demethylmenaquinone 8 + Glycerol 3-phosphate → 2-Demethylmenaquinol 8 + Dihydroxyacetone phosphate  (cytosol)
   Genes: WP_059955789.1

46. Tetrathionate Dehydrogenase Demethylmenaquinol 8 periplasm
   2-Demethylmenaquinol 8 [cytosol] + Tetrathionate [periplasm] → 2-Demethylmenaquinone 8 [cytosol] + 2 H+ [periplasm] + 2 Thiosulfate [periplasm]

47. NADH dehydrogenase (demethylmenaquinone-8 & 0 protons)
   2-Demethylmenaquinone 8 + H+ + Nicotinamide adenine dinucleotide - reduced → 2-Demethylmenaquinol 8 + Nicotinamide adenine dinucleotide  (cytosol)
   Genes: WP_069271492.1 or (WP_010091195.1 and WP_010091204.1 and WP_042585508.1)

48. Trimethylamine N-oxide reductase (demethylmenaquinol 8)
   2-Demethylmenaquinol 8 [cytosol] + H+ [extracellular space] + Trimethylamine N-oxide [extracellular space] → 2-Demethylmenaquinone 8 [cytosol] + H2O [extracellular space] + Trimethylamine [extracellular space]
   Genes: WP_069269510.1

49. Trimethylamine N-oxide reductase (demethylmenaquinol 8) (periplasm)
   2-Demethylmenaquinol 8 [cytosol] + H+ [periplasm] + Trimethylamine N-oxide [periplasm] → 2-Demethylmenaquinone 8 [cytosol] + H2O [periplasm] + Trimethylamine [periplasm]
   Genes: WP_069269510.1

Subsystem: Oxidative Phosphorylation